xanthohumol biosynthesis in Roseicyclus elongatus
Subsystem of Roseibacterium-elongatum (paromita98/RECONSTRUCTION-OF-GENOME-SCALE-METABOLIC-MODEL), a genome-scale metabolic model of Roseicyclus elongatus. It holds 6 reactions and 3 genes.

- ATP + CoA + 4-Coumarate -> PPi + H+ + AMP + 4-Coumaroyl-CoA in the cytosol. 4-Coumarate:CoA ligase (AMP-forming) (EC 6.2.1.12), no gene assigned.
- ATP + CoA + Caffeate -> PPi + H+ + AMP + Caffeoyl-CoA in the cytosol. Caffeate:CoA ligase (AMP-forming) (EC 6.2.1.12), no gene assigned.
- ATP + CoA + Ferulate -> PPi + H+ + AMP + Feruloyl-CoA in the cytosol. Ferulate:CoA ligase (AMP-forming) (EC 6.2.1.34), encoded by NZ_CP004372_1_176562_175000 or NZ_CP004372_1_564909_566279 or NZ_CP004372_1_686528_685026.
- ATP + CoA + Sinapate -> PPi + H+ + AMP + Sinapoyl-CoA in the cytosol. Sinapate:CoA ligase (AMP-forming) (EC 6.2.1.12), no gene assigned.
- ATP + CoA + (E)-Cinnamate -> PPi + H+ + AMP + Cinnamoyl-CoA in the cytosol. trans-Cinnamate:CoA ligase (AMP-forming) (EC 6.2.1.12), no gene assigned.
- ATP + CoA + 5-Hydroxyferulate -> PPi + AMP + 5-Hydroxyferuloyl-CoA in the cytosol. 4-coumarate:CoA ligase (AMP-forming) (EC 6.2.1.12), no gene assigned.